Degradation of aromatic compounds - Flavobacterium bizetiae
KEGG pathway fbi01220
Organism: Flavobacterium bizetiae (Prokaryotes > Bacteria > Bacteroidota > Flavobacterium)
Genes are placed on KEGG's reference pathway by orthology. The organism may not use every step.
Class: Pathway map

[Reactions]
2-Hydroxymuconate <=> gamma-Oxalocrotonate (R03966, EC 5.3.2.6). Catalysed by 4-oxalocrotonate tautomerase: L0669_18155.
Acetaldehyde => Acetyl-CoA. Acetaldehyde + CoA + NAD+ <=> Acetyl-CoA + NADH + H+ (R00228, EC 1.2.1.10). Catalysed by acetaldehyde dehydrogenase / alcohol dehydrogenase: adhE (L0669_13225).
2-Hydroxy-5-methyl-cis,cis-muconate <=> 2-Oxo-5-methyl-cis-muconate (R05389, EC 5.3.2.6). Catalysed by 4-oxalocrotonate tautomerase: L0669_18155.
1-Hydroxymethylnaphthalene => 1-Naphthaldehyde. 1-Hydroxymethylnaphthalene + NAD+ <=> 1-Naphthaldehyde + NADH + H+ (R06917, EC 1.1.1.1). Catalysed by acetaldehyde dehydrogenase / alcohol dehydrogenase: adhE; alcohol dehydrogenase, propanol-preferring: adhP (L0669_16135).
(2-Naphthyl)methanol => 2-Naphthaldehyde. (2-Naphthyl)methanol + NAD+ <=> 2-Naphthaldehyde + NADH + H+ (R06927, EC 1.1.1.1). Catalysed by acetaldehyde dehydrogenase / alcohol dehydrogenase: adhE; alcohol dehydrogenase, propanol-preferring: adhP.
